Path2Models BMID000000142402: Valine, leucine and isoleucine degradation
Organism: Pseudomonas putida (strain BIRD-1)
31 reactions and 38 genes.
The model assigns no subsystems; reactions are grouped by the KEGG pathway of their KEGG reaction, so a group may be only a fragment of its pathway. Arrows are two-way because the pipeline did not curate directions.

1. succinyl-CoA:acetoacetate CoA-transferase, EC 2.8.3.5
   acetoacetate + succinyl-CoA(5-) <-> acetoacetyl-CoA(4-) + succinate(2-)  (intracellular)
   Genes: PPUBIRD1_2612 or PPUBIRD1_2613
   KEGG R00410

2. Acetyl-CoA:acetyl-CoA C-acetyltransferase, EC 2.3.1.16, 2.3.1.9
   CoA + acetoacetyl-CoA(4-) <-> 2 acetyl-CoA(4-)  (intracellular)
   Genes: PPUBIRD1_0632 or PPUBIRD1_2008 or PPUBIRD1_3436 or PPUBIRD1_3599 or PPUBIRD1_4333
   KEGG R00238

3. (S)-3-hydroxy-3-methylglutaryl-CoA acetoacetate-lyase (acetyl-CoA-forming), EC 4.1.3.4
   acetoacetate + acetyl-CoA(4-) <-> (3S)-3-hydroxy-3-methylglutaryl-CoA(5-)  (intracellular)
   Genes: PPUBIRD1_2254
   KEGG R01360

4. (S)-3-Hydroxy-3-methylglutaryl-CoA hydro-lyase (trans-3-methylglutaconyl-CoA-forming), EC 4.2.1.18
   H2O + 3-methylglutaconyl-CoA <-> (3S)-3-hydroxy-3-methylglutaryl-CoA(5-)  (intracellular)
   Genes: PPUBIRD1_1758
   KEGG R02085

5. 3-Methylcrotonoyl-CoA:carbon-dioxide ligase (ADP-forming), EC 6.4.1.4
   H(+) + ADP + phosphate + 3-methylglutaconyl-CoA <-> ATP + 3-methylbut-2-enoyl-CoA + bicarbonate  (intracellular)
   Genes: PPUBIRD1_1757 or PPUBIRD1_1759
   KEGG R04138

6. 3-Hydroxyisopentyl-CoA hydro-lyase, EC 4.2.1.17
   H2O + 3-methylbut-2-enoyl-CoA <-> 3-hydroxyisovaleryl-CoA  (intracellular)
   Genes: PPUBIRD1_1790 or PPUBIRD1_2488 or PPUBIRD1_3434 or PPUBIRD1_3518 or PPUBIRD1_3766
   KEGG R04137

7. 3-methylbutanoyl-CoA:(acceptor) 2,3-oxidoreductase, EC 1.3.8.4, 1.3.8.7, 1.3.99.10, 1.3.99.3
   H(+) + isovaleryl-CoA + FAD <-> H(+) + FADH2 + 3-methylbut-2-enoyl-CoA  (intracellular)
   Genes: PPUBIRD1_1760
   KEGG R04095

8. (2S,3S)-3-Hydroxy-2-methylbutanoyl-CoA hydro-liase, EC 4.2.1.17
   H2O + 2-methylbut-2-enoyl-CoA <-> (2S,3S)-3-hydroxy-2-methylbutanoyl-CoA(4-)  (intracellular)
   Genes: PPUBIRD1_1790 or PPUBIRD1_2488 or PPUBIRD1_3434 or PPUBIRD1_3518 or PPUBIRD1_3766
   KEGG R04204

9. (2S,3S)-3-hydroxy-2-methylbutanoyl-CoA:NAD+ oxidoreductase, EC 1.1.1.178, 1.1.1.35
   H(+) + NADH(2-) + 2-methylacetoacetyl-CoA(4-) <-> (2S,3S)-3-hydroxy-2-methylbutanoyl-CoA(4-) + NAD(+)  (intracellular)
   Genes: PPUBIRD1_3518
   KEGG R04203

10. enzyme N6-(dihydrolipoyl)lysine:NAD+ oxidoreductase, EC 1.8.1.4
   H(+) + NADH(2-) + Enzyme N6-(lipoyl)lysine <-> dihydrolipoylprotein + NAD(+)  (intracellular)
   Genes: PPUBIRD1_0036 or PPUBIRD1_1438 or PPUBIRD1_1665 or PPUBIRD1_1663 or PPUBIRD1_1664 or PPUBIRD1_1439 or PPUBIRD1_1440 or PPUBIRD1_1441 or PPUBIRD1_0371 or PPUBIRD1_0372 or PPUBIRD1_0603 or PPUBIRD1_0604 or PPUBIRD1_0605
   KEGG R07618

11. (S)-2-methylbutanoyl-CoA:enzyme N6-(dihydrolipoyl)lysine S-(2-methylbutanoyl)transferase, EC 2.3.1.168
   dihydrolipoylprotein + 2-methylbutanoyl-CoA <-> CoA + [Dihydrolipoyllysine-residue (2-methylpropanoyl)transferase] S-(2-methylbutanoyl)dihydrolipoyllysine  (intracellular)
   Genes: PPUBIRD1_1439 or PPUBIRD1_0036 or PPUBIRD1_1438 or PPUBIRD1_1440 or PPUBIRD1_1441 or PPUBIRD1_1665
   KEGG R03174

12. R07604, EC 1.2.4.4
   H(+) + [Dihydrolipoyllysine-residue (2-methylpropanoyl)transferase] S-(2-methylbutanoyl)dihydrolipoyllysine + Thiamine diphosphate <-> 2-Methyl-1-hydroxybutyl-TPP + Enzyme N6-(lipoyl)lysine  (intracellular)
   Genes: PPUBIRD1_1440 or PPUBIRD1_1441 or PPUBIRD1_0036 or PPUBIRD1_1438 or PPUBIRD1_1439 or PPUBIRD1_1665
   KEGG R07604

13. R07603, EC 1.2.4.4
   2 H(+) + (S)-3-methyl-2-oxovalerate + Thiamine diphosphate <-> CO(2) + 2-Methyl-1-hydroxybutyl-TPP  (intracellular)
   Genes: PPUBIRD1_1440 or PPUBIRD1_1441 or PPUBIRD1_0036 or PPUBIRD1_1438 or PPUBIRD1_1439 or PPUBIRD1_1665
   KEGG R07603

14. R07599, EC 1.2.4.4
   2 H(+) + 3-methyl-2-oxobutanoate + Thiamine diphosphate <-> CO(2) + 2-Methyl-1-hydroxypropyl-TPP  (intracellular)
   Genes: PPUBIRD1_1440 or PPUBIRD1_1441
   KEGG R07599

15. R07600, EC 1.2.4.4
   H(+) + [Dihydrolipoyllysine-residue (2-methylpropanoyl)transferase] S-(2-methylpropanoyl)dihydrolipoyllysine + Thiamine diphosphate <-> 2-Methyl-1-hydroxypropyl-TPP + Enzyme N6-(lipoyl)lysine  (intracellular)
   Genes: PPUBIRD1_1440 or PPUBIRD1_1441
   KEGG R07600

16. R07602, EC 1.2.4.4
   H(+) + [Dihydrolipoyllysine-residue (2-methylpropanoyl)transferase] S-(3-methylbutanoyl)dihydrolipoyllysine + Thiamine diphosphate <-> 3-Methyl-1-hydroxybutyl-TPP + Enzyme N6-(lipoyl)lysine  (intracellular)
   Genes: PPUBIRD1_1440 or PPUBIRD1_1441
   KEGG R07602

17. R07601, EC 1.2.4.4
   2 H(+) + 4-methyl-2-oxopentanoate + Thiamine diphosphate <-> CO(2) + 3-Methyl-1-hydroxybutyl-TPP  (intracellular)
   Genes: PPUBIRD1_1440 or PPUBIRD1_1441
   KEGG R07601

18. (S)-Methylmalonate semialdehyde:NAD+ oxidoreductase (CoA-propanoylating), EC 1.2.1.27
   CoA + NAD(+) + (S)-methylmalonate semialdehyde <-> NADH(2-) + CO(2) + propionyl-CoA(4-)  (intracellular)
   Genes: PPUBIRD1_0647 or PPUBIRD1_4365
   KEGG R00935

19. (3R)-beta-leucine:NAD+ oxidoreductase(deaminating), EC 1.4.1.9
   H2O + (3R)-beta-leucine zwitterion + NAD(+) <-> H(+) + NADH(2-) + NH4(+) + 3-oxo-4-methylpentanoate  (intracellular)
   Genes: PPUBIRD1_4312
   KEGG R03960

20. L-leucine:NAD+ oxidoreductase (deaminating), EC 1.4.1.9
   H(+) + NADH(2-) + NH4(+) + 4-methyl-2-oxopentanoate <-> L-leucine zwitterion + H2O + NAD(+)  (intracellular)
   Genes: PPUBIRD1_4312 or PPUBIRD1_2284
   KEGG R01088

21. L-Leucine:2-oxoglutarate aminotransferase, EC 2.6.1.42, 2.6.1.6, 2.6.1.67
   4-methyl-2-oxopentanoate + L-glutamate <-> L-leucine zwitterion + 2-oxoglutarate  (intracellular)
   Genes: PPUBIRD1_2284 or PPUBIRD1_4312
   KEGG R01090

22. L-Valine:2-oxoglutarate aminotransferase, EC 2.6.1.42, 2.6.1.6
   3-methyl-2-oxobutanoate + L-glutamate <-> L-valine zwitterion + 2-oxoglutarate  (intracellular)
   Genes: PPUBIRD1_2284 or PPUBIRD1_3743 or PPUBIRD1_4312
   KEGG R01214

23. L-Isoleucine:2-oxoglutarate aminotransferase, EC 2.6.1.42, 2.6.1.67
   2-oxoglutarate + L-isoleucine zwitterion <-> (S)-3-methyl-2-oxovalerate + L-glutamate  (intracellular)
   Genes: PPUBIRD1_2284 or PPUBIRD1_4312
   KEGG R02199

24. L-Isoleucine:oxygen oxidoreductase (deaminating), EC 1.4.3.2
   H2O + L-isoleucine zwitterion + dioxygen <-> NH4(+) + hydrogen peroxide + (S)-3-methyl-2-oxovalerate  (intracellular)
   Genes: PPUBIRD1_2284
   KEGG R02197

25. L-Valine:NAD+ oxidoreductase(deaminating), EC 1.4.1.23, 1.4.1.9
   H(+) + NADH(2-) + NH4(+) + 3-methyl-2-oxobutanoate <-> L-valine zwitterion + H2O + NAD(+)  (intracellular)
   Genes: PPUBIRD1_4312 or PPUBIRD1_2284 or PPUBIRD1_3743
   KEGG R01434

26. 3-Hydroxy-2-methylpropanoate:NAD+ oxidoreductase, EC 1.1.1.31, 1.1.1.35
   3-hydroxy-2-isobutyrate + NAD(+) <-> H(+) + NADH(2-) + (S)-methylmalonate semialdehyde  (intracellular)
   Genes: PPUBIRD1_3518
   KEGG R05066

27. (S)-Methylmalonate semialdehyde:NAD+ oxidoreductase, EC 1.2.1.3
   H2O + NAD(+) + (S)-methylmalonate semialdehyde <-> 2 H(+) + NADH(2-) + methylmalonate(2-)  (intracellular)
   Genes: PPUBIRD1_2979 or PPUBIRD1_5052
   KEGG R03869

28. L-Alanine:3-oxopropanoate aminotransferase, EC 2.6.1.18
   L-alanine zwitterion + (S)-methylmalonate semialdehyde <-> (S)-3-aminoisobutyric acid zwitterion + pyruvate  (intracellular)
   Genes: PPUBIRD1_0646
   KEGG R04187

29. 2-methylpropanoyl-CoA:enzyme N6-(dihydrolipoyl)lysine S-(2-methylpropanoyl)transferase, EC 2.3.1.168
   dihydrolipoylprotein + isobutyryl-CoA <-> CoA + [Dihydrolipoyllysine-residue (2-methylpropanoyl)transferase] S-(2-methylpropanoyl)dihydrolipoyllysine  (intracellular)
   Genes: PPUBIRD1_1439
   KEGG R02662

30. 3-methylbutanoyl-CoA:enzyme N6-(dihydrolipoyl)lysine S-(3-methylbutanoyl)transferase, EC 2.3.1.168
   dihydrolipoylprotein + isovaleryl-CoA <-> CoA + [Dihydrolipoyllysine-residue (2-methylpropanoyl)transferase] S-(3-methylbutanoyl)dihydrolipoyllysine  (intracellular)
   Genes: PPUBIRD1_1439
   KEGG R04097

31. (S)-3-Hydroxyisobutyryl-CoA hydro-lyase, EC 4.2.1.17
   H2O + methacrylyl-CoA <-> (S)-3-hydroxyisobutyryl-CoA  (intracellular)
   Genes: PPUBIRD1_1790 or PPUBIRD1_2488 or PPUBIRD1_3434 or PPUBIRD1_3518 or PPUBIRD1_3766
   KEGG R04224